A KEGG organism pathway
Organism: Gorilla gorilla gorilla (western lowland gorilla) (Eukaryotes > Animals > Mammals > Primates) (part 5 of 15)
Projected from a reference pathway through KEGG orthologs, so not all of it need apply to this organism.

Reaction sequence 42:
2. 5,10-Methylenetetrahydrofolate <=> 5,10-Methenyltetrahydrofolate. 5,10-Methylenetetrahydrofolate + NADP+ <=> 5,10-Methenyltetrahydrofolate + NADPH (R01220, EC 1.5.1.5). Catalysed by methylenetetrahydrofolate dehydrogenase (NADP+) / methenyltetrahydrofolate cyclohydrolase / formyltetrahydrofolate synthetase: MTHFD1 (101145772). Alternatively: 5,10-Methylenetetrahydrofolate + NAD+ <=> 5,10-Methenyltetrahydrofolate + NADH (R01218, EC 1.5.1.15). Catalysed by methylenetetrahydrofolate dehydrogenase(NAD+) / 5,10-methenyltetrahydrofolate cyclohydrolase: MTHFD2L (101139170), MTHFD2 (101146472), 101147312.
3. 5,10-Methenyltetrahydrofolate <=> 10-Formyltetrahydrofolate. 5,10-Methenyltetrahydrofolate + H2O <=> 10-Formyltetrahydrofolate + H+ (R01655, EC 3.5.4.9). Catalysed by methylenetetrahydrofolate dehydrogenase (NADP+) / methenyltetrahydrofolate cyclohydrolase / formyltetrahydrofolate synthetase: MTHFD1; methylenetetrahydrofolate dehydrogenase(NAD+) / 5,10-methenyltetrahydrofolate cyclohydrolase: MTHFD2L, MTHFD2, 101147312.
4. 10-Formyltetrahydrofolate <=> Tetrahydrofolate. Tetrahydrofolate + Formate + ATP <=> ADP + Orthophosphate + 10-Formyltetrahydrofolate (R00943, EC 6.3.4.3). Catalysed by methylenetetrahydrofolate dehydrogenase (NADP+) / methenyltetrahydrofolate cyclohydrolase / formyltetrahydrofolate synthetase: MTHFD1; monofunctional C1-tetrahydrofolate synthase, mitochondrial: MTHFD1L (101136018).

Reaction sequence 43:
1. L-Tyrosine <=> 3,4-Dihydroxy-L-phenylalanine. L-Tyrosine + Oxygen <=> 3,4-Dihydroxy-L-phenylalanine + H2O (R00731, EC 1.14.18.1). Catalysed by tyrosinase: TYR (101148846). Alternatively: Tetrahydrobiopterin + L-Tyrosine + Oxygen <=> 3,4-Dihydroxy-L-phenylalanine + Dihydrobiopterin + H2O (R01815, EC 1.14.16.2). Catalysed by tyrosine 3-monooxygenase: TH (101135345).
2. 3,4-Dihydroxy-L-phenylalanine <=> Dopamine. 3,4-Dihydroxy-L-phenylalanine <=> Dopamine + CO2 (R02080, EC 4.1.1.28). Catalysed by aromatic-L-amino-acid/L-tryptophan decarboxylase: DDC (101145222).
3. Dopamine <=> L-Noradrenaline. Dopamine + 2 Ascorbate + Oxygen <=> L-Noradrenaline + 2 Monodehydroascorbate + H2O (R02535, EC 1.14.17.1). Catalysed by dopamine beta-monooxygenase: DBH (101154486).
4. L-Noradrenaline <=> L-Adrenaline. S-Adenosyl-L-methionine + L-Noradrenaline <=> S-Adenosyl-L-homocysteine + L-Adrenaline (R02533, EC 2.1.1.28). Catalysed by phenylethanolamine N-methyltransferase: PNMT (101140487).

Reaction sequence 44:
1. Pantothenate <=> D-4'-Phosphopantothenate. ATP + Pantothenate <=> ADP + D-4'-Phosphopantothenate (R03018, EC 2.7.1.33). Catalysed by type II pantothenate kinase: PANK2 (101125460), PANK3 (101129291), PANK1 (101130682).
2. D-4'-Phosphopantothenate <=> (R)-4'-Phosphopantothenoyl-L-cysteine. ATP + D-4'-Phosphopantothenate + L-Cysteine <=> AMP + Diphosphate + (R)-4'-Phosphopantothenoyl-L-cysteine (R04230, EC 6.3.2.51). Catalysed by phosphopantothenate---cysteine ligase (ATP): PPCS (101138135).
3. (R)-4'-Phosphopantothenoyl-L-cysteine <=> Pantetheine 4'-phosphate. (R)-4'-Phosphopantothenoyl-L-cysteine <=> Pantetheine 4'-phosphate + CO2 (R03269, EC 4.1.1.36). Catalysed by phosphopantothenoylcysteine decarboxylase: PPCDC (101141249).
4. Pantetheine 4'-phosphate <=> Dephospho-CoA. ATP + Pantetheine 4'-phosphate <=> Diphosphate + Dephospho-CoA (R03035, EC 2.7.7.3). Catalysed by phosphopantetheine adenylyltransferase / dephospho-CoA kinase: COASY (101151903).
5. Dephospho-CoA <=> CoA. ATP + Dephospho-CoA <=> ADP + CoA (R00130, EC 2.7.1.24). Catalysed by phosphopantetheine adenylyltransferase / dephospho-CoA kinase: COASY.

Reaction sequence 45:
1. Palmitoyl-CoA <=> 3-Dehydrosphinganine. Palmitoyl-CoA + L-Serine <=> 3-Dehydrosphinganine + CoA + CO2 (R01281, EC 2.3.1.50). Catalysed by serine palmitoyltransferase: SPTLC3 (101135062), SPTLC1 (101145241), SPTLC2 (101148765).
2. 3-Dehydrosphinganine <=> Sphinganine. Sphinganine + NADP+ <=> 3-Dehydrosphinganine + NADPH + H+ (R02978, EC 1.1.1.102). Catalysed by 3-dehydrosphinganine reductase: KDSR (101136495).
3. Sphinganine <=> Dihydroceramide. Acyl-CoA + Sphinganine <=> CoA + Dihydroceramide (R06517, EC 2.3.1.291, 2.3.1.297, 2.3.1.298, 2.3.1.299). Catalysed by sphingoid base N-stearoyltransferase: CERS1 (109024075); sphingoid base N-palmitoyltransferase: CERS6 (101126713), CERS5 (101131185); very-long-chain ceramide synthase: CERS2 (101148109), CERS4 (129528870); very-long-chain ceramide synthase / ultra-long-chain ceramide synthase: CERS3 (101128445).
4. Dihydroceramide <=> N-Acylsphingosine. Dihydroceramide + 2 Ferrocytochrome b5 + Oxygen + 2 H+ <=> N-Acylsphingosine + 2 Ferricytochrome b5 + 2 H2O (R06519, EC 1.14.19.17). Catalysed by sphingolipid 4-desaturase/C4-monooxygenase: DEGS2 (101143812), DEGS1 (101151016).
5. N-Acylsphingosine <=> Sphingosine. N-Acylsphingosine + H2O <=> Fatty acid + Sphingosine (R01494, EC 3.5.1.23). Catalysed by alkaline ceramidase: ACER1 (101131822), ACER2 (101133313), 101139980; acid ceramidase: ASAH1 (101149522); neutral ceramidase: 101146782.

Reaction sequence 46:
1. (Glc)3 (GlcNAc)2 (Man)9 (Asn)1 <=> (Glc)2 (GlcNAc)2 (Man)9 (Asn)1. H2O + G00009 <=> beta-D-Glucose + G00171 (R05979, EC 3.2.1.106). Catalysed by mannosyl-oligosaccharide glucosidase: MOGS (101148967).
2. (Glc)2 (GlcNAc)2 (Man)9 (Asn)1 <=> (Glc)1 (GlcNAc)2 (Man)9 (Asn)1. H2O + G00171 <=> D-Glucose + G00010 (R05980, EC 3.2.1.207). Catalysed by mannosyl-oligosaccharide alpha-1,3-glucosidase: GANAB (101149207).
3. (Glc)1 (GlcNAc)2 (Man)9 (Asn)1 <=> (GlcNAc)2 (Man)9 (Asn)1. H2O + G00010 <=> D-Glucose + G00011 (R05981, EC 3.2.1.207). Catalysed by mannosyl-oligosaccharide alpha-1,3-glucosidase: GANAB.
4. (GlcNAc)2 (Man)9 (Asn)1 <=> (GlcNAc)2 (Man)8 (Asn)1. H2O + G00011 <=> D-Mannose + G10694 (R06722, EC 3.2.1.209). Catalysed by endoplasmic reticulum Man9GlcNAc2 1,2-alpha-mannosidase: MAN1B1 (101134859).
5. (GlcNAc)2 (Man)8 (Asn)1 <=> (GlcNAc)2 (Man)5 (Asn)1. G10694 + 3 H2O <=> G00012 + 3 D-Mannose (R12479, EC 3.2.1.113). Catalysed by mannosyl-oligosaccharide alpha-1,2-mannosidase: MAN1A2 (101133209), MAN1C1 (101142550), MAN1A1 (101144345).

Reaction sequence 47 (genes listed for only part of it):
1. Keratan sulfate <=> (Gal)2 (GlcNAc)2 (S)3. Reaction R07805. No gene is listed for this step.
2. (Gal)2 (GlcNAc)2 (S)3 <=> (Gal)2 (GlcNAc)2 (S)2. G01945 + H2O <=> G01977 + Sulfate (R07806, EC 3.1.6.4). Catalysed by N-acetylgalactosamine-6-sulfatase: GALNS (101147331).
3. (Gal)2 (GlcNAc)2 (S)2 <=> (Gal)1 (GlcNAc)2 (S)2. G01977 + H2O <=> G13073 + D-Galactose (R07807, EC 3.2.1.23). Catalysed by beta-galactosidase: GLB1 (101125280).
4. (Gal)1 (GlcNAc)2 (S)2 <=> (Gal)1 (GlcNAc)2 (S)1. G13073 + H2O <=> G13074 + Sulfate (R07808, EC 3.1.6.14). Catalysed by N-acetylglucosamine-6-sulfatase: GNS.
5. (Gal)1 (GlcNAc)2 (S)1 <=> (Gal)1 (GlcNAc)1 (S)1. G13074 + H2O <=> G01391 + N-Acetyl-D-glucosamine (R07809, EC 3.2.1.52). Catalysed by hexosaminidase: HEXA (101137195), HEXB (101142254).
- Alternative to steps 4-5: (Gal)1 (GlcNAc)2 (S)2 <=> (Gal)1 (GlcNAc)1 (S)1. G13073 + H2O <=> G01391 + N-Acetyl-D-glucosamine 6-sulfate (R07810, EC 3.2.1.52). Catalysed by hexosaminidase: HEXA, HEXB.

Reaction sequence 48:
1. GTP <=> (8S)-3',8-Cyclo-7,8-dihydroguanosine 5'-triphosphate. GTP + S-Adenosyl-L-methionine + Reduced acceptor <=> (8S)-3',8-Cyclo-7,8-dihydroguanosine 5'-triphosphate + 5'-Deoxyadenosine + L-Methionine + Acceptor (R09394, EC 4.1.99.22). Catalysed by GTP 3',8-cyclase / cyclic pyranopterin monophosphate synthase: MOCS1 (101148897).
2. (8S)-3',8-Cyclo-7,8-dihydroguanosine 5'-triphosphate <=> Precursor Z. (8S)-3',8-Cyclo-7,8-dihydroguanosine 5'-triphosphate + H2O <=> Precursor Z + Diphosphate (R11372, EC 4.6.1.17). Catalysed by GTP 3',8-cyclase / cyclic pyranopterin monophosphate synthase: MOCS1.
3. Precursor Z <=> Molybdopterin. Precursor Z + 2 Thiocarboxy-[sulfur-carrier protein] <=> Molybdopterin + 2 Sulfur-carrier protein (R09395, EC 2.8.1.12). Catalysed by molybdopterin synthase catalytic subunit: MOCS2 (101126166).
4. Molybdopterin <=> Adenylated molybdopterin. ATP + Molybdopterin <=> Diphosphate + Adenylated molybdopterin (R09726, EC 2.7.7.75). Catalysed by gephyrin: GPHN (101128315).
5. Adenylated molybdopterin <=> Molybdoenzyme molybdenum cofactor. Adenylated molybdopterin + Molybdate <=> Molybdoenzyme molybdenum cofactor + AMP + H2O (R09735, EC 2.10.1.1). Catalysed by gephyrin: GPHN.

Reaction sequence 49:
1. GMP <=> Guanosine. GMP + H2O <=> Guanosine + Orthophosphate (R01227, EC 3.1.3.5). Catalysed by 5'-nucleotidase: NT5C, NT5C2, NT5DC4, NT5M, NT5C1B, NT5C1A; 5'-nucleotidase: NT5E.
2. Guanosine <=> Guanine. Guanosine + Orthophosphate <=> Guanine + alpha-D-Ribose 1-phosphate (R02147, EC 2.4.2.1). Catalysed by purine-nucleoside phosphorylase: PNP; purine-nucleoside/S-methyl-5'-thioadenosine phosphorylase / adenosine deaminase: LACC1.
3. Guanine <=> Xanthine. Guanine + H2O <=> Xanthine + Ammonia (R01676, EC 3.5.4.3). Catalysed by guanine deaminase: GDA (101132455).
4. Xanthine <=> Urate. Reaction R02103 (XDH), as in step 7 of reaction sequence 20. Alternatively: Reaction R02107 (XDH), as in step 7 of reaction sequence 20.

Reaction sequence 50:
1. Progesterone <=> 11-Deoxycorticosterone. Progesterone + [Reduced NADPH---hemoprotein reductase] + Oxygen <=> 11-Deoxycorticosterone + [Oxidized NADPH---hemoprotein reductase] + H2O (R02213, EC 1.14.14.16). Catalysed by steroid 21-monooxygenase: 101147473, 109023079.
2. 11-Deoxycorticosterone <=> Corticosterone. 11-Deoxycorticosterone + 2 Reduced ferredoxin + Oxygen + 2 H+ <=> Corticosterone + 2 Oxidized ferredoxin + H2O (R03851, EC 1.14.15.4). Catalysed by steroid 11beta-monooxygenase: CYP11B1; steroid 11beta-monooxygenase / corticosterone 18-monooxygenase: 101142418.
3. Corticosterone <=> 18-Hydroxycorticosterone. Corticosterone + 2 Reduced adrenal ferredoxin + Oxygen + 2 H+ <=> 18-Hydroxycorticosterone + 2 Oxidized adrenal ferredoxin + H2O (R03262, EC 1.14.15.4, 1.14.15.5). Catalysed by steroid 11beta-monooxygenase / corticosterone 18-monooxygenase: 101142418.
4. 18-Hydroxycorticosterone <=> Aldosterone. 18-Hydroxycorticosterone + Reduced adrenal ferredoxin + Oxygen <=> Aldosterone + Oxidized adrenal ferredoxin + 2 H2O (R03263, EC 1.14.15.4, 1.14.15.5). Catalysed by steroid 11beta-monooxygenase / corticosterone 18-monooxygenase: 101142418.

Reaction sequence 51:
1. L-Tyrosine <=> 3-Iodo-L-tyrosine. Hydroiodic acid + 3-Iodo-L-tyrosine <=> Iodine + L-Tyrosine (R03539, EC 1.11.1.8). Catalysed by thyroid peroxidase: TPO (101154382).
2. 3-Iodo-L-tyrosine <=> 3,5-Diiodo-L-tyrosine. Hydroiodic acid + 3,5-Diiodo-L-tyrosine <=> 3-Iodo-L-tyrosine + Iodine (R03973, EC 1.11.1.8). Catalysed by thyroid peroxidase: TPO.
3. 3,5-Diiodo-L-tyrosine <=> Triiodothyronine. 3-Iodo-L-tyrosine + 3,5-Diiodo-L-tyrosine + Hydrogen peroxide <=> Triiodothyronine + Dehydroalanine + 2 H2O (R03953, EC 1.11.1.8). Catalysed by thyroid peroxidase: TPO.
4. From the product of step 2: 3,5-Diiodo-L-tyrosine <=> Thyroxine. 2 3,5-Diiodo-L-tyrosine + Hydrogen peroxide <=> Thyroxine + Dehydroalanine + 2 H2O (R03208, EC 1.11.1.8). Catalysed by thyroid peroxidase: TPO.

Reaction sequence 52:
1. L-Methionine <=> S-Adenosyl-L-methionine. Reaction R00177 (MAT2B, MAT1A, MAT2A), as in step 1 of reaction sequence 14.
2. S-Adenosyl-L-methionine <=> S-Adenosyl-L-homocysteine. S-Adenosyl-L-methionine + DNA cytosine <=> S-Adenosyl-L-homocysteine + 5-Methylcytosine in DNA (R04858, EC 2.1.1.37). Catalysed by DNA (cytosine-5)-methyltransferase 1: DNMT1 (101132302); DNA (cytosine-5)-methyltransferase 3: DNMT3A (101149451), DNMT3B (101154595).
3. S-Adenosyl-L-homocysteine <=> L-Homocysteine. S-Adenosyl-L-homocysteine + H2O <=> Adenosine + L-Homocysteine (R00192, EC 3.13.2.1). Catalysed by adenosylhomocysteinase: AHCYL1 (101135468), AHCY (101144230), AHCYL2 (101149288).
4. L-Serine + L-Homocysteine <=> L-Cystathionine. L-Serine + L-Homocysteine <=> L-Cystathionine + H2O (R01290, EC 4.2.1.22). Catalysed by cystathionine beta-synthase: CBS (101149756).

Reaction sequence 53:
1. IMP <=> N6-(1,2-Dicarboxyethyl)-AMP. GTP + IMP + L-Aspartate <=> GDP + Orthophosphate + N6-(1,2-Dicarboxyethyl)-AMP (R01135, EC 6.3.4.4). Catalysed by adenylosuccinate synthase: 101124329, ADSS2 (101147056), ADSS1 (101154285), 134758419.
2. N6-(1,2-Dicarboxyethyl)-AMP <=> AMP. N6-(1,2-Dicarboxyethyl)-AMP <=> Fumarate + AMP (R01083, EC 4.3.2.2). Catalysed by adenylosuccinate lyase: ADSL.
3. AMP => ADP. ATP + AMP <=> 2 ADP (R00127, EC 2.7.4.3). Catalysed by adenylate kinase: AK2 (101130176), 101132923, AK4 (101134257), AK7 (101137925), AK8 (101141557), AK1 (101144742), AK5 (101147878), 109025637; adenylate kinase: AK6 (101127496), 115934278; adenylate/nucleoside-diphosphate kinase: AK9. Alternatively: Nucleoside triphosphate + AMP <=> NDP + ADP (R00333, EC 2.7.4.10). Catalysed by nucleoside-triphosphate--adenylate kinase: AK3 (101147145).
4. ADP <=> ATP. ATP + NDP <=> ADP + Nucleoside triphosphate (R00331, EC 2.7.4.6). Catalysed by nucleoside-diphosphate kinase: 101129624, NME6, NME1, NME3, NME7, NME4, NME2; adenylate/nucleoside-diphosphate kinase: AK9.

Reaction sequence 54:
1. 1-Phosphatidyl-D-myo-inositol <=> 1-Phosphatidyl-1D-myo-inositol 4-phosphate. ATP + 1-Phosphatidyl-D-myo-inositol <=> ADP + 1-Phosphatidyl-1D-myo-inositol 4-phosphate (R03361, EC 2.7.1.67). Catalysed by phosphatidylinositol 4-kinase A: 101134596, PI4KA (101153974); phosphatidylinositol 4-kinase type 2: PI4K2A (101123681), PI4K2B (101136958); phosphatidylinositol 4-kinase B: PI4KB (101123787).
2. 1-Phosphatidyl-1D-myo-inositol 4-phosphate <=> 1-Phosphatidyl-D-myo-inositol 4,5-bisphosphate. ATP + 1-Phosphatidyl-1D-myo-inositol 4-phosphate <=> ADP + 1-Phosphatidyl-D-myo-inositol 4,5-bisphosphate (R03469, EC 2.7.1.68). Catalysed by 1-phosphatidylinositol-4-phosphate 5-kinase: PIP5K1A (101132245), PIP5K1C (101132548), 101149662, PIP5K1B (101150370), 115935026; phosphatidylinositol-4-phosphate 5-kinase-like protein 1: PIP5KL1 (101152925).
3. 1-Phosphatidyl-D-myo-inositol 4,5-bisphosphate <=> D-myo-Inositol 1,4,5-trisphosphate. 1-Phosphatidyl-D-myo-inositol 4,5-bisphosphate + H2O <=> D-myo-Inositol 1,4,5-trisphosphate + 1,2-Diacyl-sn-glycerol (R03435, EC 3.1.4.11). Catalysed by phosphatidylinositol phospholipase C, gamma-1: PLCG1 (101135199); phosphatidylinositol phospholipase C, delta: PLCD4 (101136081), PLCD1 (101139984), PLCD3 (101142984); phosphatidylinositol phospholipase C, beta: PLCB3 (101129357), PLCB2 (101140350), PLCB1 (101153613), PLCB4 (101154323); phosphatidylinositol phospholipase C, gamma-2: PLCG2 (101133643); phosphatidylinositol phospholipase C, epsilon: PLCE1 (101125007); phosphatidylinositol phospholipase C, zeta: PLCZ1 (101151875); phosphatidylinositol phospholipase C, eta: PLCH1 (101131911), PLCH2 (101132332).
4. D-myo-Inositol 1,4,5-trisphosphate <=> 1D-myo-Inositol 1,3,4,5-tetrakisphosphate. ATP + D-myo-Inositol 1,4,5-trisphosphate <=> ADP + 1D-myo-Inositol 1,3,4,5-tetrakisphosphate (R03433, EC 2.7.1.127). Catalysed by 1D-myo-inositol-triphosphate 3-kinase: ITPKB (101142571), ITPKA (115930848).

Reaction sequence 55:
1. 1D-myo-Inositol 1,3,4,5-tetrakisphosphate <=> 1D-myo-Inositol 1,3,4-trisphosphate. 1D-myo-Inositol 1,3,4,5-tetrakisphosphate + H2O <=> 1D-myo-Inositol 1,3,4-trisphosphate + Orthophosphate (R03430, EC 3.1.3.56). Catalysed by inositol polyphosphate 5-phosphatase INPP5A: INPP5A (101137047); inositol polyphosphate 5-phosphatase INPP5J/K: INPP5K (101124081), INPP5J (101127025).
2. 1D-myo-Inositol 1,3,4-trisphosphate <=> D-myo-Inositol 3,4-bisphosphate. 1D-myo-Inositol 1,3,4-trisphosphate + H2O <=> D-myo-Inositol 3,4-bisphosphate + Orthophosphate (R03427, EC 3.1.3.57). Catalysed by inositol polyphosphate 1-phosphatase: INPP1 (101129850).
3. D-myo-Inositol 3,4-bisphosphate <=> 1D-myo-Inositol 3-phosphate. D-myo-Inositol 3,4-bisphosphate + H2O <=> 1D-myo-Inositol 3-phosphate + Orthophosphate (R04372, EC 3.1.3.66). Catalysed by inositol polyphosphate-4-phosphatase: INPP4A (101142456), INPP4B (101144077).
4. 1D-myo-Inositol 3-phosphate <=> myo-Inositol. 1D-myo-Inositol 3-phosphate + H2O <=> myo-Inositol + Orthophosphate (R01187, EC 3.1.3.25). Catalysed by myo-inositol-1(or 4)-monophosphatase: IMPA2 (101130980), IMPA1 (101149175).

Reaction sequence 56:
1. [Protein]-L-serine <=> (Xyl)1 (Ser)1. UDP-D-xylose + [Protein]-L-serine <=> UDP + G00154 (R05925, EC 2.4.2.26). Catalysed by protein xylosyltransferase: XYLT2 (101133399), XYLT1 (101134207).
2. (Xyl)1 (Ser)1 <=> (Gal)1 (Xyl)1 (Ser)1. UDP-D-galactose + G00154 <=> UDP + G00155 (R05926, EC 2.4.1.133). Catalysed by xylosylprotein 4-beta-galactosyltransferase: B4GALT7 (109025277).
3. (Gal)1 (Xyl)1 (Ser)1 <=> (Gal)2 (Xyl)1 (Ser)1. UDP-D-galactose + G00155 <=> UDP + G00156 (R05927, EC 2.4.1.134). Catalysed by galactosylxylosylprotein 3-beta-galactosyltransferase: B3GALT6 (129532471).
4. (Gal)2 (Xyl)1 (Ser)1 <=> (Gal)2 (GlcA)1 (Xyl)1 (Ser)1. UDP-D-glucuronate + G00156 <=> UDP + G00157 (R05928, EC 2.4.1.135). Catalysed by galactosylgalactosylxylosylprotein 3-beta-glucuronosyltransferase 3: B3GAT3 (109028750).

Reaction sequence 57:
1. L-Tryptophan <=> 5-Hydroxy-L-tryptophan. Tetrahydrobiopterin + L-Tryptophan + Oxygen <=> 5-Hydroxy-L-tryptophan + Dihydrobiopterin + H2O (R01814, EC 1.14.16.4). Catalysed by tryptophan 5-monooxygenase: TPH1 (101132108), TPH2 (101146582).
2. 5-Hydroxy-L-tryptophan <=> Serotonin. 5-Hydroxy-L-tryptophan <=> Serotonin + CO2 (R02701, EC 4.1.1.28). Catalysed by aromatic-L-amino-acid/L-tryptophan decarboxylase: DDC.
3. Serotonin <=> N-Acetylserotonin. Acetyl-CoA + Serotonin <=> CoA + N-Acetylserotonin (R02911, EC 2.3.1.87). Catalysed by arylalkylamine N-acetyltransferase: AANAT (101129527).
4. N-Acetylserotonin <=> Melatonin. S-Adenosyl-L-methionine + N-Acetylserotonin <=> S-Adenosyl-L-homocysteine + Melatonin (R03130, EC 2.1.1.4). Catalysed by acetylserotonin O-methyltransferase: 129530055.

Reaction sequence 58 (genes listed for only part of it):
1. L-Histidine <=> Urocanate. L-Histidine <=> Urocanate + Ammonia (R01168, EC 4.3.1.3). Catalysed by histidine ammonia-lyase: HAL (101125274).
2. Urocanate <=> 4-Imidazolone-5-propanoate. 4-Imidazolone-5-propanoate <=> Urocanate + H2O (R02914, EC 4.2.1.49). Catalysed by urocanate hydratase: UROC1 (101138911).
3. 4-Imidazolone-5-propanoate <=> N-Formimino-L-glutamate. 4-Imidazolone-5-propanoate + H2O <=> N-Formimino-L-glutamate (R02288, EC 3.5.2.7). Catalysed by imidazolonepropionase: AMDHD1 (101127083).
4. N-Formimino-L-glutamate <=> N-Formyl-L-glutamate. Reaction R02286. No gene is listed for this step.
5. N-Formyl-L-glutamate <=> L-Glutamate. Reaction R00525. No gene is listed for this step.
- Alternative to steps 4-5: N-Formimino-L-glutamate <=> L-Glutamate. 5-Formiminotetrahydrofolate + L-Glutamate <=> Tetrahydrofolate + N-Formimino-L-glutamate (R02287, EC 2.1.2.5). Catalysed by glutamate formiminotransferase / formiminotetrahydrofolate cyclodeaminase: FTCD (101130780).

Reaction sequence 59:
1. Glycine + Lipoylprotein <=> [Protein]-S8-aminomethyldihydrolipoyllysine + CO2 (R03425, EC 1.4.4.2). Catalysed by glycine cleavage system P protein (glycine dehydrogenase): GLDC (101127770).
2. [Protein]-S8-aminomethyldihydrolipoyllysine + Tetrahydrofolate <=> Dihydrolipoylprotein + 5,10-Methylenetetrahydrofolate + Ammonia (R04125, EC 2.1.2.10). Catalysed by glycine cleavage system T protein (aminomethyltransferase): AMT (101135853).
3. Dihydrolipoylprotein <=> Lipoylprotein. Dihydrolipoylprotein + NAD+ <=> Lipoylprotein + NADH + H+ (R03815, EC 1.8.1.4). Catalysed by dihydrolipoyl dehydrogenase: DLD.
4. From the substrate of step 2: Glycine + Tetrahydrofolate <=> Ammonia + 5,10-Methylenetetrahydrofolate. Glycine + Tetrahydrofolate + NAD+ <=> 5,10-Methylenetetrahydrofolate + Ammonia + CO2 + NADH + H+ (R01221, EC 1.4.1.27). Catalysed by glycine cleavage system P protein (glycine dehydrogenase): GLDC; dihydrolipoyl dehydrogenase: DLD; glycine cleavage system T protein (aminomethyltransferase): AMT; glycine cleavage system H protein: GCSH (101126870).

Reaction sequence 60:
1. D-Galactose <=> alpha-D-Galactose (R10619, EC 5.1.3.3). Catalysed by aldose 1-epimerase: GALM (101135705).
2. alpha-D-Galactose <=> alpha-D-Galactose 1-phosphate. ATP + alpha-D-Galactose <=> ADP + alpha-D-Galactose 1-phosphate (R01092, EC 2.7.1.6). Catalysed by galactokinase: GALK1 (101138686).
3. alpha-D-Galactose 1-phosphate + UDP-glucose <=> UDP-alpha-D-galactose + D-Glucose 1-phosphate. UDP-glucose + alpha-D-Galactose 1-phosphate <=> D-Glucose 1-phosphate + UDP-alpha-D-galactose (R00955, EC 2.7.7.12). Catalysed by UDPglucose--hexose-1-phosphate uridylyltransferase: GALT (101128268).
4. UDP-alpha-D-galactose <=> UDP-glucose. UDP-glucose <=> UDP-alpha-D-galactose (R00291, EC 5.1.3.2). Catalysed by UDP-glucose 4-epimerase: GALE (101151957).

Reaction sequence 61:
1. N-Acylsphingosine <=> Galactosylceramide. UDP-alpha-D-galactose + N-Acylsphingosine <=> UDP + Galactosylceramide (R01500, EC 2.4.1.47). Catalysed by ceramide galactosyltransferase: UGT8 (101137553).
2. Galactosylceramide <=> Sulfatide. 3'-Phosphoadenylyl sulfate + Galactosylceramide <=> Adenosine 3',5'-bisphosphate + Sulfatide (R04017, EC 2.8.2.11). Catalysed by galactosylceramide sulfotransferase: GAL3ST1 (101145588).
3. New starting compound: 1-Alkyl-2-acylglycerol <=> Galactosyl-1-alkyl-2-acylglycerol. 1-Alkyl-2-acylglycerol + UDP-alpha-D-galactose <=> Galactosyl-1-alkyl-2-acylglycerol + UDP (R10804, EC 2.4.1.47). Catalysed by ceramide galactosyltransferase: UGT8.
4. Galactosyl-1-alkyl-2-acylglycerol <=> Seminolipid. 3'-Phosphoadenylyl sulfate + Galactosyl-1-alkyl-2-acylglycerol <=> Adenosine 3',5'-bisphosphate + Seminolipid (R10805, EC 2.8.2.11). Catalysed by galactosylceramide sulfotransferase: GAL3ST1.

Reaction sequence 62 (genes listed for only part of it):
1. Dermatan sulfate <=> (GalNAc)2 (GlcA)1 (LIdoA)1 (S)3. Reaction R07820. No gene is listed for this step.
2. (GalNAc)2 (GlcA)1 (LIdoA)1 (S)3 <=> (GalNAc)2 (GlcA)1 (LIdoA)1 (S)2. G13041 + H2O <=> G13042 + Sulfate (R07821, EC 3.1.6.13). Catalysed by iduronate 2-sulfatase: IDS.
3. (GalNAc)2 (GlcA)1 (LIdoA)1 (S)2 <=> (GalNAc)2 (GlcA)1 (S)2. G13042 + H2O <=> G12336 + L-Iduronic acid (R07822, EC 3.2.1.76). Catalysed by L-iduronidase: IDUA.
4. (GalNAc)2 (GlcA)1 (S)2 <=> (GalNAc)2 (GlcA)1 (S)1. G12336 + H2O <=> G13043 + Sulfate (R07823, EC 3.1.6.12). Catalysed by arylsulfatase B: ARSB (101138081).
5. (GalNAc)2 (GlcA)1 (S)1 <=> DWA-2. G13043 + H2O <=> DWA-2 + N-Acetylgalactosamine (R07824, EC 3.2.1.35). Catalysed by hyaluronoglucosaminidase: 101123757, HYAL2 (101123816), HYAL4 (101150470), SPAM1 (101150849), HYAL1 (101151269), HYAL3 (101152349).

Reaction sequence 63:
1. Acetyl-CoA <=> Malonyl-CoA. ATP + Acetyl-CoA + HCO3- <=> ADP + Orthophosphate + Malonyl-CoA (R00742, EC 6.4.1.2). Catalysed by acetyl-CoA carboxylase / biotin carboxylase 2: ACACB (101135848); acetyl-CoA carboxylase / biotin carboxylase 1: ACACA (101137945).
2. Malonyl-CoA <=> Malonyl-[acyl-carrier protein]. Malonyl-CoA + Acyl-carrier protein <=> CoA + Malonyl-[acyl-carrier protein] (R01626, EC 2.3.1.39, 2.3.1.85). Catalysed by [acyl-carrier-protein] S-malonyltransferase: MCAT (129529539); fatty acid synthase, animal type: FASN.
3. From the substrate of step 1: Acetyl-CoA <=> Acetyl-[acyl-carrier protein]. Acetyl-CoA + Acyl-carrier protein <=> CoA + Acetyl-[acyl-carrier protein] (R01624, EC 2.3.1.85). Catalysed by fatty acid synthase, animal type: FASN.
4. Acetyl-[acyl-carrier protein] + Malonyl-[acyl-carrier protein] <=> Acetoacetyl-[acp]. Reaction R04355 (FASN, OXSM), as in step 1 of reaction sequence 2.

Reaction sequence 64:
1. sn-Glycerol 3-phosphate <=> 1-Acyl-sn-glycerol 3-phosphate. sn-Glycerol 3-phosphate + Acyl-CoA <=> 1-Acyl-sn-glycerol 3-phosphate + CoA (R00851, EC 2.3.1.15). Catalysed by glycerol-3-phosphate O-acyltransferase 1/2: GPAM (101139356), GPAT2 (101148501), 129531485; glycerol-3-phosphate O-acyltransferase 3/4: GPAT4 (101136286), GPAT3 (101153462).
2. 1-Acyl-sn-glycerol 3-phosphate <=> Phosphatidate. Phosphatidate + CoA <=> 1-Acyl-sn-glycerol 3-phosphate + Acyl-CoA (R02241, EC 2.3.1.51). Catalysed by lysophosphatidate acyltransferase: AGPAT1 (101153839), AGPAT2 (101154487); lysocardiolipin and lysophospholipid acyltransferase: LCLAT1 (101134990); lysophospholipid acyltransferase 1/2: MBOAT1 (101136372), MBOAT2 (101151619); lysophosphatidic acid acyltransferase / lysophosphatidylinositol acyltransferase: AGPAT3 (101126776), AGPAT4 (101153959); lysophosphatidiate acyltransferase: AGPAT5 (101149873).
3. Phosphatidate <=> 1,2-Diacyl-sn-glycerol. Phosphatidate + H2O <=> 1,2-Diacyl-sn-glycerol + Orthophosphate (R02239, EC 3.1.3.4). Catalysed by phospholipid phosphatase: PLPP2 (101127981), PLPP3 (101137498), PLPP1 (101146159); phosphatidate phosphatase LPIN: LPIN2 (101124715), LPIN3 (101137245), LPIN1 (101137414).
4. 1,2-Diacyl-sn-glycerol <=> Triacylglycerol. Triacylglycerol + CoA <=> 1,2-Diacyl-sn-glycerol + Acyl-CoA (R02251, EC 2.3.1.20). Catalysed by diacylglycerol O-acyltransferase 1: DGAT1 (101142898); diacylglycerol O-acyltransferase 2: DGAT2 (101124779); 2-acylglycerol O-acyltransferase 3: MOGAT3 (101150469).

Reaction sequence 65:
1. D-Fructose 6-phosphate <=> D-Glucosamine 6-phosphate. L-Glutamine + D-Fructose 6-phosphate <=> L-Glutamate + D-Glucosamine 6-phosphate (R00768, EC 2.6.1.16). Catalysed by glutamine---fructose-6-phosphate transaminase (isomerizing): GFPT1 (101131992), GFPT2 (101152879).
2. D-Glucosamine 6-phosphate <=> N-Acetyl-D-glucosamine 6-phosphate. Acetyl-CoA + D-Glucosamine 6-phosphate <=> CoA + N-Acetyl-D-glucosamine 6-phosphate (R02058, EC 2.3.1.4). Catalysed by glucosamine-phosphate N-acetyltransferase: GNPNAT1 (101154283).
3. N-Acetyl-D-glucosamine 6-phosphate <=> N-Acetyl-alpha-D-glucosamine 1-phosphate (R08193, EC 5.4.2.3). Catalysed by phosphoacetylglucosamine mutase: PGM3 (101137583).
4. N-Acetyl-alpha-D-glucosamine 1-phosphate <=> UDP-N-acetyl-alpha-D-glucosamine. UTP + N-Acetyl-alpha-D-glucosamine 1-phosphate <=> Diphosphate + UDP-N-acetyl-alpha-D-glucosamine (R00416, EC 2.7.7.23). Catalysed by UDP-N-acetylglucosamine/UDP-N-acetylgalactosamine diphosphorylase: 101134109, UAP1L1 (101135679), UAP1 (101145360).

Reaction sequence 66:
1. L-Ornithine <=> L-Glutamate 5-semialdehyde. L-Ornithine + 2-Oxoglutarate <=> L-Glutamate 5-semialdehyde + L-Glutamate (R00667, EC 2.6.1.13). Catalysed by ornithine--oxo-acid transaminase: OAT (101140073).
2. L-Glutamate 5-semialdehyde <=> (S)-1-Pyrroline-5-carboxylate. L-Glutamate 5-semialdehyde <=> (S)-1-Pyrroline-5-carboxylate + H2O (R03314). Non-enzymatic.
3. (S)-1-Pyrroline-5-carboxylate <=> L-Proline. L-Proline + NAD+ <=> (S)-1-Pyrroline-5-carboxylate + NADH + H+ (R01248, EC 1.5.1.2). Catalysed by pyrroline-5-carboxylate reductase: PYCR2 (101130817), PYCR1 (101146033), PYCR3 (101153634). Alternatively: L-Proline + NADP+ <=> (S)-1-Pyrroline-5-carboxylate + NADPH + H+ (R01251, EC 1.5.1.2). Catalysed by pyrroline-5-carboxylate reductase: PYCR2, PYCR1, PYCR3.
4. L-Proline <=> (S)-1-Pyrroline-5-carboxylate. L-Proline + Quinone <=> (S)-1-Pyrroline-5-carboxylate + Hydroquinone (R01253, EC 1.5.5.2). Catalysed by proline dehydrogenase: PRODH (101125347), 115931957.

Reaction sequence 67:
1. C22970 <=> C22971. C22970 + H2O <=> C22971 + Hexadecanoic acid (R13398, EC 3.-.-.-). Catalysed by GPI inositol-deacylase: PGAP1 (101145385).
2. C22971 <=> C22963. C22971 + H2O <=> C22963 + Ethanolamine phosphate (R13399, EC 3.1.-.-). Catalysed by ethanolamine phosphate phosphodiesterase: MPPE1 (101129667).
3. C22963 <=> C22964. C22963 + H2O <=> C22964 + Unsaturated fatty acid (R13394, EC 3.1.1.-). Catalysed by post-GPI attachment to proteins factor 3: PGAP3 (101144818).
4. C22964 <=> C22965. C22964 + Stearoyl-CoA <=> C22965 + CoA (R13396, EC 2.3.1.-). Catalysed by post-GPI attachment to proteins factor 2: PGAP2 (101123916).

Reaction sequence 68:
1. 3-Phospho-D-glycerate <=> 3-Phosphonooxypyruvate. 3-Phospho-D-glycerate + NAD+ <=> 3-Phosphonooxypyruvate + NADH + H+ (R01513, EC 1.1.1.95). Catalysed by D-3-phosphoglycerate dehydrogenase / 2-oxoglutarate reductase: PHGDH (101143650).
2. 3-Phosphonooxypyruvate <=> O-Phospho-L-serine. O-Phospho-L-serine + 2-Oxoglutarate <=> 3-Phosphonooxypyruvate + L-Glutamate (R04173, EC 2.6.1.52). Catalysed by phosphoserine aminotransferase: PSAT1 (101154351).

This pathway is Metabolic pathways - Gorilla gorilla gorilla (western lowland gorilla).
KEGG pathway ggo01100
